Terpenoid backbone biosynthesis in Pseudomonas aeruginosa NCGM2 S1
Subsystem of AGORA2 Pseudomonas aeruginosa NCGM2 S1, a genome-scale metabolic model of Pseudomonas aeruginosa NCGM2 S1, version 2.01. It holds 15 reactions and 10 genes.
Reactions are grouped by the subsystem they have in other AGORA2 strains.

1. 1-deoxy-D-xylulose 5-phosphate synthase, EC 4.1.3.37
   Glyceraldehyde 3-phosphate + proton + Pyruvate → Carbon dioxide + 1-deoxy-D-xylulose 5-phosphate  (cytoplasm)
   Genes: 1089456.3.5222.peg

2. 1-deoxy-D-xylulose reductoisomerase, reversible, EC 1.1.1.267
   1-deoxy-D-xylulose 5-phosphate + proton + Nicotinamide adenine dinucleotide phosphate - reduced ⇌ 2-C-methyl-D-erythritol 4-phosphate + Nicotinamide adenine dinucleotide phosphate  (cytoplasm)
   Genes: 1089456.5.peg.4762

3. 2-C-methyl-D-erythritol 4-phosphate cytidylyltransferase, EC 2.7.7.60
   2-C-methyl-D-erythritol 4-phosphate + CTP + proton → 4-(cytidine 5-diphospho)-2-C-methyl-D-erythritol + Diphosphate  (cytoplasm)
   Genes: 1089456.5.peg.4745

4. 4-(cytidine 5-diphospho)-2-C-methyl-D-erythritol kinase, EC 2.7.1.148
   4-(cytidine 5-diphospho)-2-C-methyl-D-erythritol + ATP → 2-phospho-4-(cytidine 5-diphospho)-2-C-methyl-D-erythritol + ADP + proton  (cytoplasm)
   Genes: 1089456.5.peg.914

5. 2-C-methyl-D-erythritol 2,4-cyclodiphosphate synthase, EC 4.6.1.12
   2-phospho-4-(cytidine 5-diphospho)-2-C-methyl-D-erythritol → 2-C-methyl-D-erythritol 2,4-cyclodiphosphate + CMP  (cytoplasm)
   Genes: 1089456.5.peg.4739

6. 2C-methyl-D-erythritol 2,4 cyclodiphosphate dehydratase, EC 1.17.7.1
   2-C-methyl-D-erythritol 2,4-cyclodiphosphate + Nicotinamide adenine dinucleotide - reduced → 1-hydroxy-2-methyl-2-(E)-butenyl 4-diphosphate + Water + Nicotinamide adenine dinucleotide  (cytoplasm)
   Genes: 1089456.5.peg.4972

7. 1-hydroxy-2-methyl-2-(E)-butenyl 4-diphosphate reductase (dmpp), EC 1.17.1.2
   1-hydroxy-2-methyl-2-(E)-butenyl 4-diphosphate + proton + Nicotinamide adenine dinucleotide - reduced → Dimethylallyl diphosphate + Water + Nicotinamide adenine dinucleotide  (cytoplasm)
   Genes: 1089456.5.peg.1035

8. 4-hydroxy-3-methylbut-2-enyl diphosphate reductase (NADP), reversible, EC 1.17.1.2
   1-hydroxy-2-methyl-2-(E)-butenyl 4-diphosphate + proton + Nicotinamide adenine dinucleotide phosphate - reduced ⇌ Dimethylallyl diphosphate + Water + Nicotinamide adenine dinucleotide phosphate  (cytoplasm)
   Genes: 1089456.5.peg.1035

9. 1-hydroxy-2-methyl-2-(E)-butenyl 4-diphosphate reductase (ipdp), EC 1.17.1.2
   1-hydroxy-2-methyl-2-(E)-butenyl 4-diphosphate + proton + Nicotinamide adenine dinucleotide - reduced → Water + Isopentenyl diphosphate + Nicotinamide adenine dinucleotide  (cytoplasm)
   Genes: 1089456.5.peg.1035

10. geranylgeranyltranstransferase, EC 2.5.1.81
   2-trans,6-trans,10-trans-geranylgeranyl diphosphate(3-) + Isopentenyl diphosphate → all-trans-Pentaprenyl diphosphate + Diphosphate  (cytoplasm)
   Genes: 1089456.5.peg.1023 or 1089456.5.peg.5228

11. trans-pentaprenyltranstransferase, EC 2.5.1.90
   Isopentenyl diphosphate + all-trans-Pentaprenyl diphosphate → all-trans-Hexaprenyl diphosphate + Diphosphate  (cytoplasm)
   Genes: 1089456.5.peg.1023 or 1089456.5.peg.5228

12. trans-hexaprenyltranstransferase, EC 2.5.1.30
   all-trans-Hexaprenyl diphosphate + Isopentenyl diphosphate → all-trans-Heptaprenyl diphosphate + Diphosphate  (cytoplasm)
   Genes: 1089456.5.peg.1023 or 1089456.5.peg.5228

13. all-trans-Heptaprenyltransferase, EC 2.5.1.90
   all-trans-Heptaprenyl diphosphate + Isopentenyl diphosphate → all-trans-Octaprenyl diphosphate + Diphosphate  (cytoplasm)
   Genes: 1089456.5.peg.1023 or 1089456.5.peg.5228

14. di-trans,poly-cis-Decaprenyl-diphosphate:isopentenyl-diphosphate, EC 2.5.1.31
   7 Isopentenyl diphosphate + trans,trans,cis-Geranylgeranyl diphosphate → 7 Diphosphate + Undecaprenyl diphosphate  (cytoplasm)
   Genes: 1089456.5.peg.4764

15. isopentenyl-diphosphateNAD(P)+ oxidoreductase, EC 1.17.1.2
   1-hydroxy-2-methyl-2-(E)-butenyl 4-diphosphate + proton + Nicotinamide adenine dinucleotide phosphate - reduced → Water + Isopentenyl diphosphate + Nicotinamide adenine dinucleotide phosphate  (cytoplasm)
   Genes: 1089456.5.peg.1035